TCA cycle VII (acetate-producers) in an organism or community that the file does not name
Subsystem of output_pathwaytools_ec042 (PaulineGHG/aucomana), a genome-scale metabolic model of an organism or community that the file does not name. It holds 7 reactions and 12 genes.

reaction | equation | compartment | EC | gene rule | PMID
FUMHYDR-RXN: fumarate hydratase class I, anaerobic | (S)-malate ⇌ H2O + fumarate | cytosol | - | (EC042_1779) or (EC042_0749) or (EC042_1780) or (EC042_4487) | -
RXN-14971: fumarate reductase | an electron-transfer quinone + succinate ⇌ an electron-transfer quinol + fumarate | cytosol | - | (EC042_4629) or (EC042_4630) | -
MALATE-DEHYDROGENASE-ACCEPTOR-RXN: malate:quinone oxidoreductase | an electron-transfer quinone + (S)-malate ⇌ an electron-transfer quinol + oxaloacetate | cytosol | - | EC042_2451 | -
CITSYN-RXN: citrate synthase | acetyl-CoA + H2O + oxaloacetate → citrate + CoA + H+ | cytosol | - | EC042_0737 | -
ACONITATEDEHYDR-RXN: aconitate hydratase 1 (citrate hydro-lyase 1) | citrate ⇌ cis-aconitate + H2O | cytosol | - | (EC042_0790) or (EC042_1401) or (EC042_0117) | -
ACONITATEHYDR-RXN: cis-aconitate hydratase | cis-aconitate + H2O ⇌ D-threo-isocitrate | cytosol | - | (EC042_0790) or (EC042_1401) or (EC042_0117) | -
ISOCITDEH-RXN: isocitrate dehydrogenase [NADP] | D-threo-isocitrate + NADP+ ⇌ 2-oxoglutarate + CO2 + NADPH | cytosol | - | EC042_1207 | -